Model Exported from COBRA Toolbox (ashi198/GSMM_internship): Thiamine metabolism
Organism: an organism or community that the file does not name
8 reactions and 10 genes.

1. thiazole phosphate synthesis (THZPSN)
   ATP + L-cysteine + 1-deoxy-D-xylulose 5-phosphate + L-tyrosine -> 4-Hydroxy-benzyl alcohol + 4-Methyl-5-(2-phosphoethyl)-thiazole + L-alanine + AMP + CO2 + H2O + H+ + Diphosphate  (cytoplasm)
   Genes: unknown genes and fig) or (6666666.1014822.peg.2884 and fig) or 6666666.1014822.peg.1966

2. thiamine-phosphate diphosphorylase (TMPPP), EC 2.5.1.3
   2-Methyl-4-amino-5-hydroxymethylpyrimidine diphosphate + 4-Methyl-5-(2-phosphoethyl)-thiazole + H+ -> Diphosphate + Thiamin monophosphate  (cytoplasm)
   Genes: fig|6666666.1014822.peg.3358 or fig|6666666.1014822.peg.1964

3. thiamine-phosphate kinase (TMPK), EC 2.7.4.16
   ATP + Thiamin monophosphate -> ADP + Thiamine diphosphate  (cytoplasm)
   Genes: fig|6666666.1014822.peg.2303

4. thiamine kinase (TMK), EC 2.7.1.89
   ATP + Thiamin -> ADP + H+ + Thiamin monophosphate  (cytoplasm)
   Genes: fig|6666666.1014822.peg.4537

5. thiaminase (TMN), EC 3.5.99.2
   H2O + Thiamin -> 4-Amino-5-hydroxymethyl-2-methylpyrimidine + 4-Methyl-5-(2-hydroxyethyl)-thiazole + H+  (cytoplasm)
   Genes: fig|6666666.1014822.peg.3795

6. hydroxymethylpyrimidine kinase (ATP) (HMPK1), EC 2.7.1.49
   4-Amino-5-hydroxymethyl-2-methylpyrimidine + ATP -> 4-Amino-2-methyl-5-phosphomethylpyrimidine + ADP + H+  (cytoplasm)
   Genes: fig|6666666.1014822.peg.3365

7. phosphomethylpyrimidine kinase (PMPK), EC 2.7.4.7
   4-Amino-2-methyl-5-phosphomethylpyrimidine + ATP -> 2-Methyl-4-amino-5-hydroxymethylpyrimidine diphosphate + ADP  (cytoplasm)
   Genes: fig|6666666.1014822.peg.3365

8. hydroxyethylthiazole kinase (HETZK), EC 2.7.1.50
   4-Methyl-5-(2-hydroxyethyl)-thiazole + ATP -> 4-Methyl-5-(2-phosphoethyl)-thiazole + ADP + H+  (cytoplasm)
   Genes: fig|6666666.1014822.peg.3360